One subsystem of bin_001 (David-Lee86/min-com-choc), a genome-scale metabolic model of an organism or community that the file does not name: 3 reactions and 2 genes.

1. ATP:L-methione S-adenosyltransferase
   ATP + L-methionine + H2O → S-adenosyl-L-methionine + phosphate + diphosphate  (cytosol)
   Genes: bin_001_contig3_120899_122086_-

2. RXN-7605
   S-adenosyl-L-methionine + a demethylated methyl donor → S-adenosyl-L-homocysteine + a methylated methyl donor + H+  (cytosol)

3. S-Adenosyl-L-homocysteine hydrolase
   S-adenosyl-L-homocysteine + H2O → L-homocysteine + adenosine  (cytosol)
   Genes: bin_001_contig19_29551_30960_-

Genes: bin_001_contig3_120899_122086_-, bin_001_contig19_29551_30960_-

Subsystem: L-methionine degradation I (to L-homocysteine)